EMBL GEMs Brachybacterium paraconglomeratum LC44: Fatty Acid Degradation
Organism: Brachybacterium paraconglomeratum LC44
3 reactions and 3 genes.
The model file names no subsystems; reactions are grouped by the subsystem or pathway that their identifiers have in BiGG, VMH, KEGG or MetaCyc, so a group may be only a fragment of its pathway.

1. Acyl-CoA dehydrogenase (butanoyl-CoA), EC 1.3.99.2
   Crotonoyl-CoA + H+ + NADH -> Butanoyl-CoA + NAD+  (cytosol)
   Genes: WP_010551440.1 or WP_010551957.1

2. Acyl-CoA dehydrogenase (hexanoyl-CoA), EC 1.3.1.44
   H+ + Trans-Hex-2-enoyl-CoA + NADH -> Hexanoyl-CoA (n-C6:0CoA) + NAD+  (cytosol)
   Genes: WP_010551440.1 or WP_010551957.1

3. Fatty acid  CoA ligase  tetradecanoate
   ATP + CoA + Tetradecanoate (n-C14:0) -> AMP + Diphosphate + Tetradecanoyl-CoA (n-C14:0CoA)  (cytosol)
   Genes: WP_010550116.1

Genes: WP_010551440.1, WP_010551957.1, WP_010550116.1